One subsystem of Path2Models BMID000000141183, a genome-scale metabolic model of Francisella sp. (strain TX077308): 1 reaction and 4 genes.
The model assigns no subsystems; reactions are grouped by the KEGG pathway of their KEGG reaction, so a group may be only a fragment of its pathway. Arrows are two-way because the pipeline did not curate directions.

1. Acetyl-CoA:carbon-dioxide ligase (ADP-forming), EC 6.4.1.2
   H(+) + malonyl-CoA(5-) + ADP + phosphate <-> acetyl-CoA(4-) + ATP + bicarbonate  (intracellular)
   Genes: F7308_0275 or F7308_0731 or F7308_1776 or F7308_1777

Genes: F7308_0275, F7308_0731, F7308_1776, F7308_1777

Subsystem: Aflatoxin biosynthesis